Pathway: Non-homologous end-joining - Mycobacterium tuberculosis KZN 605
KEGG pathway mtz03450
Organism: Mycobacterium tuberculosis KZN 605 (Prokaryotes > Bacteria > Actinomycetota > Mycobacterium)
Projected from a reference pathway through KEGG orthologs, so not all of it need apply to this organism.
Class: Genetic Information Processing > Replication and repair

Nonhomologous end joining (NHEJ) eliminates DNA double-strand breaks (DSBs) by direct ligation. NHEJ involves binding of the KU heterodimer to double-stranded DNA ends, recruitment of DNA-PKcs (MRX complex in yeast), processing of ends, and recruitment of the DNA ligase IV (LIG4)-XRCC4 complex, which brings about ligation. A recent study shows that bacteria accomplish NHEJ using just two proteins (Ku and DNA ligase), whereas eukaryotes require many factors. NHEJ repairs DSBs at all stages of the cell cycle, bringing about the ligation of two DNA DSBs without the need for sequence homology, and so is error-prone.

Genes:
- TBXG_003032: hypothetical protein [K10979]
- TBXG_003031: ATP dependent DNA ligase [K01971; EC 6.5.1.1]
